Path2Models BMID000000142538: Purine metabolism
Organism: Oligotropha carboxidovorans (strain OM4)
69 reactions and 54 genes.
The model assigns no subsystems; reactions are grouped by the KEGG pathway of their KEGG reaction, so a group may be only a fragment of its pathway. Arrows are two-way because the pipeline did not curate directions.

reaction | equation | compartment | EC | gene rule | PMID
ATP:pyruvate 2-O-phosphotransferase | pyruvate + ATP ⇌ H(+) + ADP + phosphoenolpyruvate | intracellular | 2.7.1.40 | OCA4_c15030 or OCA4_c28830 or OCA4_c16950 | -
GTP:pyruvate 2-O-phosphotransferase | H(+) + pyruvate + GTP ⇌ H(+) + GDP(2-) + phosphoenolpyruvate | intracellular | 2.7.1.40 | OCA4_c15030 or OCA4_c28830 or OCA4_c16950 | -
2'-Deoxyguanosine 5'-diphosphate:oxidized-thioredoxin 2'-oxidoreductase | thioredoxin + GDP(2-) ⇌ thioredoxin disulfide + H2O + dGDP | intracellular | 1.17.4.1 | OCA4_c13090 or OCA4_c13190 or OCA4_c13200 | -
ATP:dGMP phosphotransferase | dGDP + ADP ⇌ ATP + dGMP(2-) | intracellular | 2.7.4.12, 2.7.4.8 | OCA4_c16800 | -
2'-Deoxyguanosine 5'-monophosphate phosphohydrolase | H2O + dGMP(2-) ⇌ 2'-deoxyguanosine + phosphate | intracellular | 3.1.3.2, 3.1.3.31, 3.1.3.5, 3.1.3.6, 3.6.1.11 | OCA4_c17690 | -
dGTP triphosphohydrolase | H2O + dGTP(3-) ⇌ H(+) + triphosphate(4-) + 2'-deoxyguanosine | intracellular | 3.1.5.1 | OCA4_c17580 | -
ATP:deoxyguanosine 5'-phosphotransferase | H(+) + dGMP(2-) + ADP ⇌ ATP + 2'-deoxyguanosine | intracellular | 2.7.1.113, 2.7.1.74 | OCA4_c17690 | -
2'-Deoxyguanosine 5'-triphosphate diphosphohydrolase | H2O + dGTP(3-) ⇌ H(+) + diphosphate(3-) + dGMP(2-) | intracellular | 3.5.4.25, 3.6.1.-, 3.6.1.19, 3.6.1.23, 3.6.1.55, 3.6.1.56 | OCA4_c01190 | -
5-phosphoribosylamine:diphosphate phospho-alpha-D-ribosyltransferase (glutamate-amidating) | H2O + L-glutamine zwitterion + 5-phosphoribosyl diphosphate ⇌ diphosphate(3-) + 5-phosphonato-D-ribosylaminium(1-) + L-glutamate | intracellular | 2.4.2.14 | OCA4_c16640 | -
Xanthosine-5'-phosphate:L-glutamine amido-ligase (AMP-forming) | H2O + 5'-xanthylate(2-) + ATP + L-glutamine zwitterion ⇌ 2 H(+) + diphosphate(3-) + GMP(3-) + AMP + L-glutamate | intracellular | 6.3.4.1, 6.3.5.2 | OCA4_c15850 | -
5'-Phosphoribosylformylglycinamide:L-glutamine amido-ligase (ADP-forming) | H2O + ATP + L-glutamine zwitterion + N(2)-formyl-N(1)-(5-phospho-D-ribosyl)glycinamide(2-) ⇌ H(+) + 2-(Formamido)-N1-(5-prime-phosphoribosyl)acetamidine + ADP + L-glutamate + phosphate | intracellular | 6.3.5.3 | OCA4_c25340 or OCA4_c25350 or OCA4_c25360 | -
2-(Formamido)-N1-(5-phosphoribosyl)acetamidine cyclo-ligase (ADP-forming) | H(+) + ATP + 2-(Formamido)-N1-(5-prime-phosphoribosyl)acetamidine ⇌ H(+) + 5-amino-1-(5-phosphonato-D-ribosyl)imidazol-3-ium + ADP + phosphate | intracellular | 6.3.3.1 | OCA4_c16980 | -
5-amino-1-(5-phospho-D-ribosyl)imidazole:carbon-dioxide ligase (ADP-forming) | 2 H(+) + 5-carboxylatoamino-1-(5-O-phosphonato-D-ribosyl)imidazole(3-) + ADP + phosphate ⇌ ATP + 5-amino-1-(5-phosphonato-D-ribosyl)imidazol-3-ium + bicarbonate | intracellular | 6.3.4.18 | OCA4_c28630 | -
Xanthosine-5'-phosphate:ammonia ligase (AMP-forming) | 2 H(+) + diphosphate(3-) + GMP(3-) + AMP ⇌ NH4(+) + 5'-xanthylate(2-) + ATP | intracellular | 6.3.4.1, 6.3.5.2 | OCA4_c15850 | -
IMP:NAD+ oxidoreductase | H(+) + NADH(2-) + 5'-xanthylate(2-) ⇌ IMP(2-) + H2O + NAD(+) | intracellular | 1.1.1.205 | OCA4_c15820 | -
IMP:L-aspartate ligase (GDP-forming) | H(+) + IMP(2-) + L-aspartate(1-) + GTP ⇌ 2 H(+) + GDP(2-) + N(6)-(1,2-dicarboxylatoethyl)-AMP(4-) + phosphate | intracellular | 6.3.4.4 | OCA4_c09500 | -
N6-(1,2-dicarboxyethyl)AMP AMP-lyase (fumarate-forming) | AMP + fumarate(2-) ⇌ N(6)-(1,2-dicarboxylatoethyl)-AMP(4-) | intracellular | 4.3.2.2 | OCA4_c25240 | -
ATP:GMP phosphotransferase | H(+) + GMP(3-) + ATP ⇌ GDP(2-) + ADP | intracellular | 2.7.4.8 | OCA4_c16800 | -
polyribonucleotide:phosphate guanylyltransferase | A 3'-phosphopolynucleotide + phosphate ⇌ GDP(2-) + A 3'-phosphopolynucleotide | intracellular | 2.7.7.8 | OCA4_c00310 | -
polyribonucleotide:phosphate adenylyltransferase | A 3'-phosphopolynucleotide + phosphate ⇌ A 3'-phosphopolynucleotide + ADP | intracellular | 2.7.7.8 | OCA4_c00310 | -
ATP:polynucleotide adenylyltransferase | ATP + A 3'-phosphopolynucleotide ⇌ diphosphate(3-) + A 3'-phosphopolynucleotide | intracellular | 2.7.7.19, 2.7.7.48, 2.7.7.6 | OCA4_c21790 or OCA4_c23050 or OCA4_c23400 or OCA4_c23410 | -
GTP:RNA guanylyltransferase (DNA-directed) | A 3'-phosphopolynucleotide + GTP ⇌ diphosphate(3-) + A 3'-phosphopolynucleotide | intracellular | 2.7.7.48, 2.7.7.6 | OCA4_c21790 or OCA4_c23050 or OCA4_c23400 or OCA4_c23410 | -
Deoxyadenosine 5'-triphosphate:DNA deoxynucleotidyltransferase (DNA-directed) | diphosphate(3-) + DNA ⇌ dATP + DNA | intracellular | 2.7.7.7 | OCA4_c00020 or OCA4_c01430 or OCA4_c01640 or OCA4_c05740 or OCA4_c05940 or OCA4_c16910 or OCA4_c19020 or OCA4_c20690 | -
ATP:dADP phosphotransferase | ATP + dADP ⇌ dATP + ADP | intracellular | 2.7.4.6 | OCA4_c16950 or OCA4_c15030 or OCA4_c28830 | -
dATP:pyruvate 2-O-phosphotransferase | pyruvate + dATP ⇌ H(+) + dADP + phosphoenolpyruvate | intracellular | 2.7.1.40 | OCA4_c15030 or OCA4_c28830 or OCA4_c16950 | -
2'-Deoxyadenosine 5'-diphosphate:oxidized-thioredoxin 2'-oxidoreductase | thioredoxin + ADP ⇌ thioredoxin disulfide + H2O + dADP | intracellular | 1.17.4.1 | OCA4_c13090 or OCA4_c13190 or OCA4_c13200 | -
ATP:dAMP phosphotransferase | dADP + ADP ⇌ ATP + dAMP | intracellular | 2.7.4.11, 2.7.4.3 | OCA4_c23080 | -
2'-Deoxyadenosine 5'-monophosphate phosphohydrolase | H2O + dAMP ⇌ 2'-deoxyadenosine + phosphate | intracellular | 3.1.3.5 | OCA4_c17690 | -
ATP:deoxyadenosine 5'-phosphotransferase | H(+) + dAMP + ADP ⇌ ATP + 2'-deoxyadenosine | intracellular | 2.7.1.74, 2.7.1.76 | OCA4_c17690 | -
dGTP:pyruvate 2-O-phosphotransferase | pyruvate + dGTP(3-) ⇌ H(+) + dGDP + phosphoenolpyruvate | intracellular | 2.7.1.40 | OCA4_c15030 or OCA4_c28830 or OCA4_c16950 | -
ATP:dGDP phosphotransferase | H(+) + ATP + dGDP ⇌ dGTP(3-) + ADP | intracellular | 2.7.4.6 | OCA4_c16950 or OCA4_c15030 or OCA4_c28830 | -
Deoxyguanosine 5'-triphosphate:DNA deoxynucleotidyltransferase (DNA-directed) | diphosphate(3-) + DNA ⇌ dGTP(3-) + DNA | intracellular | 2.7.7.7 | OCA4_c00020 or OCA4_c01430 or OCA4_c01640 or OCA4_c05740 or OCA4_c05940 or OCA4_c16910 or OCA4_c19020 or OCA4_c20690 | -
AMP:diphosphate phospho-D-ribosyltransferase | adenine + 5-phosphoribosyl diphosphate ⇌ diphosphate(3-) + AMP | intracellular | 2.4.2.7, 2.4.2.8 | OCA4_c10980 | -
ATP:sulfate adenylyltransferase | H(+) + ATP + sulfate ⇌ diphosphate(3-) + adenosine 5'-phosphosulfate | intracellular | 2.7.7.4 | OCA4_c07290 or OCA4_c07300 | -
ATP:adenylylsulfate 3'-phosphotransferase | H(+) + 3'-phosphoadenosine-5'-phosphosulfate + ADP ⇌ adenosine 5'-phosphosulfate + ATP | intracellular | 2.7.1.25 | OCA4_c07290 or OCA4_c09810 | -
Inosine 5'-triphosphate pyrophosphohydrolase | H2O + ITP(3-) ⇌ H(+) + diphosphate(3-) + IMP(2-) | intracellular | 3.6.1.-, 3.6.1.19, 3.6.1.8 | OCA4_c19250 or OCA4_c01190 | -
Inosine 5'-monophosphate phosphohydrolase | inosine + phosphate ⇌ IMP(2-) + H2O | intracellular | 3.1.3.1, 3.1.3.31, 3.1.3.5 | OCA4_c17690 | -
IMP 1,2-hydrolase (decyclizing) | IMP(2-) + H2O ⇌ 5-formamido-1-(5-phospho-D-ribosyl)imidazole-4-carboxamide(2-) | intracellular | 2.1.2.3, 3.5.4.10 | OCA4_c01900 | -
10-Formyltetrahydrofolate:5'-phosphoribosyl-5-amino-4-imidazolecarboxamide formyltransferase | 10-formyltetrahydrofolate(2-) + 5-amino-1-(5-phospho-D-ribosyl)imidazole-4-carboxamide(2-) ⇌ 5-formamido-1-(5-phospho-D-ribosyl)imidazole-4-carboxamide(2-) + (6S)-5,6,7,8-tetrahydrofolate | intracellular | 2.1.2.3 | OCA4_c01900 or OCA4_c16970 | -
5-formaminoimidazole-4-carboxamide-1-beta-D-ribofuranosyl 5'-monophosphate synthetase | ATP + 5-amino-1-(5-phospho-D-ribosyl)imidazole-4-carboxamide(2-) + formate ⇌ 5-formamido-1-(5-phospho-D-ribosyl)imidazole-4-carboxamide(2-) + ADP + phosphate | intracellular | 6.3.4.- | OCA4_c01900 | -
10-Formyltetrahydrofolate:5'-phosphoribosylglycinamide formyltransferase | H(+) + N(2)-formyl-N(1)-(5-phospho-D-ribosyl)glycinamide(2-) + (6S)-5,6,7,8-tetrahydrofolate ⇌ 10-formyltetrahydrofolate(2-) + N(1)-(5-phospho-D-ribosyl)glycinamide(1-) | intracellular | 2.1.2.2 | OCA4_c16970 or OCA4_c01900 | -
5-Phospho-D-ribosylamine:glycine ligase (ADP-forming) | H(+) + N(1)-(5-phospho-D-ribosyl)glycinamide(1-) + ADP + phosphate ⇌ glycine + ATP + 5-phosphonato-D-ribosylaminium(1-) | intracellular | 6.3.4.13 | OCA4_c08670 | -
GTP diphosphohydrolase (diphosphate-forming) | H2O + GTP ⇌ H(+) + diphosphate(3-) + GMP(3-) | intracellular | 3.5.4.25, 3.6.1.19, 3.6.1.55, 3.6.1.8, 3.6.1.9 | OCA4_c19250 or OCA4_c01190 | -
Guanosine 5'-monophosphate phosphohydrolase | guanosine + phosphate ⇌ GMP(3-) + H2O | intracellular | 3.1.3.1, 3.1.3.2, 3.1.3.25, 3.1.3.31, 3.1.3.5, 3.1.3.6, 3.6.1.11 | OCA4_c17690 | -
GMP:diphosphate 5-phospho-alpha-D-ribosyltransferase | guanine + 5-phosphoribosyl diphosphate ⇌ diphosphate(3-) + GMP(3-) | intracellular | 2.4.2.22, 2.4.2.7, 2.4.2.8 | OCA4_c24820 or OCA4_c10980 | -
XTP pyrophosphohydrolase | H(+) + diphosphate(3-) + 5'-xanthylate(2-) ⇌ XTP(3-) + H2O | intracellular | 3.6.1.-, 3.6.1.19 | OCA4_c01190 | -
XMP:pyrophosphate phosphoribosyltransferase | 9H-xanthine + 5-phosphoribosyl diphosphate ⇌ diphosphate(3-) + 5'-xanthylate(2-) | intracellular | 2.4.2.22, 2.4.2.8 | OCA4_c24820 | -
ATP diphosphohydrolase (diphosphate-forming) | H2O + ATP ⇌ H(+) + diphosphate(3-) + AMP | intracellular | 3.6.1.8, 6.5.1.1, 6.5.1.3 | OCA4_c19250 | -
2'-Deoxyinosine-5'-triphosphate pyrophosphohydrolase | dITP + H2O ⇌ H(+) + diphosphate(3-) + dIMP | intracellular | 3.6.1.-, 3.6.1.19 | OCA4_c01190 | -
1-(5'-Phosphoribosyl)-5-amino-4-imidazolecarboxamide:pyrophosphate phosphoribosyltransferase | 5-phosphoribosyl diphosphate + 5-amino-4-imidazolecarboxyamide ⇌ diphosphate(3-) + 5-amino-1-(5-phospho-D-ribosyl)imidazole-4-carboxamide(2-) | intracellular | 2.4.2.7 | OCA4_c10980 | -
1-(5'-Phosphoribosyl)-5-amino-4-(N-succinocarboxamide)-imidazole AMP-lyase | (2S)-2-[5-amino-1-(5-O-phosphonato-beta-D-ribosyl)imidazole-4-carboxamido]succinate ⇌ 5-amino-1-(5-phospho-D-ribosyl)imidazole-4-carboxamide(2-) + fumarate(2-) | intracellular | 4.3.2.2 | OCA4_c25240 | -
Xanthosine 5'-phosphate phosphohydrolase | H2O + 5'-xanthylate(2-) ⇌ xanthosine + phosphate | intracellular | 3.1.3.5 | OCA4_c17690 | -
ATP:GDP phosphotransferase | H(+) + GTP + ADP ⇌ ATP + GDP(2-) | intracellular | 2.7.4.6, 2.7.4.8 | OCA4_c16950 or OCA4_c15030 or OCA4_c28830 | -
hypoxanthine:NAD+ oxidoreductase | H2O + hypoxanthine + NAD(+) ⇌ H(+) + NADH(2-) + 9H-xanthine | intracellular | 1.1.1.204, 1.17.1.4 | OCA4_c07510 or OCA4_c07520 or OCA4_c23810 or OCA4_c23820 or OCA4_c23830 | -
xanthine:NAD+ oxidoreductase | H(+) + NADH(2-) + 7,9-dihydro-1H-purine-2,6,8(3H)-trione ⇌ 9H-xanthine + H2O + NAD(+) | intracellular | 1.1.1.204, 1.17.1.4 | OCA4_c07510 or OCA4_c07520 or OCA4_c23810 or OCA4_c23820 or OCA4_c23830 | -
Hypoxanthine:oxygen oxidoreductase | H2O + hypoxanthine + dioxygen ⇌ 9H-xanthine + hydrogen peroxide | intracellular | 1.17.1.4, 1.17.3.2, 1.2.3.11 | OCA4_c07510 or OCA4_c07520 or OCA4_c23810 or OCA4_c23820 or OCA4_c23830 | -
Xanthine:oxygen oxidoreductase | hydrogen peroxide + 7,9-dihydro-1H-purine-2,6,8(3H)-trione ⇌ 9H-xanthine + H2O + dioxygen | intracellular | 1.17.3.2 | OCA4_c07510 or OCA4_c07520 or OCA4_c23810 or OCA4_c23820 or OCA4_c23830 | -
ATP:D-ribose-5-phosphate diphosphotransferase | H(+) + AMP + 5-phosphoribosyl diphosphate ⇌ ATP + D-ribose 5-phosphate | intracellular | 2.7.6.1 | OCA4_c09110 | -
D-Ribose 1,5-phosphomutase | alpha-D-ribose 1-phosphate(2-) ⇌ D-ribose 5-phosphate | intracellular | 5.4.2.2, 5.4.2.7 | OCA4_c05800 | -
1-(5-Phosphoribosyl)-5-amino-4-carboxyimidazole:L-aspartate ligase (ADP-forming) | H(+) + (2S)-2-[5-amino-1-(5-O-phosphonato-beta-D-ribosyl)imidazole-4-carboxamido]succinate + ADP + phosphate ⇌ ATP + L-aspartate(1-) + 5-amino-1-(5-phosphonato-D-ribosyl)imidazole-4-carboxylate | intracellular | 6.3.2.6 | OCA4_c25370 | -
5-carboxyamino-1-(5-phospho-D-ribosyl)imidazole carboxymutase | 5-amino-1-(5-phosphonato-D-ribosyl)imidazole-4-carboxylate ⇌ 5-carboxylatoamino-1-(5-O-phosphonato-D-ribosyl)imidazole(3-) | intracellular | 5.4.99.18 | OCA4_c28620 | -
ATP:ADP phosphatransferase | ATP + ADP ⇌ ATP + ADP | intracellular | 2.4.2.12, 2.7.4.6, 3.6.4.10 | OCA4_c16950 or OCA4_c15030 or OCA4_c28830 | -
ATP:AMP phosphotransferase | AMP + ATP ⇌ 2 ADP | intracellular | 2.7.4.3 | OCA4_c23080 | -
ATP:IDP phosphotransferase | H(+) + ATP + IDP ⇌ ITP(3-) + ADP | intracellular | 2.7.4.6 | OCA4_c16950 | -
guanosine 3'-diphosphate 5'-triphosphate 5'-phosphohydrolase | 2 H(+) + guanosine 3',5'-bis(diphosphate) + phosphate ⇌ H(+) + guanosine 3'-diphosphate 5'-triphosphate + H2O | intracellular | 3.6.1.11, 3.6.1.40 | OCA4_c15790 or OCA4_c17020 | -
ATP phosphohydrolase | H2O + ATP ⇌ H(+) + ADP + phosphate | intracellular | 3.6.3.6 | OCA4_c19250 | -
ATP:dIDP phosphotransferase | dIDP + ATP ⇌ dITP + ADP | intracellular | 2.7.4.6 | OCA4_c16950 | -
ATP:adenosine 5'-phosphotransferase | H(+) + AMP + ADP ⇌ adenosine + ATP | intracellular | 2.7.1.20, 2.7.1.74 | OCA4_c17690 | -
Adenosine 5'-monophosphate phosphohydrolase | adenosine + phosphate ⇌ AMP + H2O | intracellular | 3.1.3.1, 3.1.3.2, 3.1.3.31, 3.1.3.5, 3.1.3.6, 3.6.1.11, 3.6.1.5, 3.6.1.9 | OCA4_c17690 | -

Genes: OCA4_c15030, OCA4_c28830, OCA4_c16950, OCA4_c09110, OCA4_c05800, OCA4_c13090, OCA4_c13190, OCA4_c13200, OCA4_c16640, OCA4_c08670, OCA4_c16970, OCA4_c01900, OCA4_c16980, OCA4_c25240, OCA4_c25370, OCA4_c00310, OCA4_c21790, OCA4_c23050, OCA4_c23400, OCA4_c23410, OCA4_c00020, OCA4_c01430, OCA4_c01640, OCA4_c05740, OCA4_c05940, OCA4_c16910, OCA4_c19020, OCA4_c20690, OCA4_c23080, OCA4_c09500, OCA4_c17690, OCA4_c10980, OCA4_c15820, OCA4_c15850, OCA4_c16800, OCA4_c15790, OCA4_c17020, OCA4_c07290, OCA4_c07300, OCA4_c09810, OCA4_c07510, OCA4_c07520, OCA4_c23810, OCA4_c23820, OCA4_c23830, OCA4_c25340, OCA4_c25350, OCA4_c25360, OCA4_c19250, OCA4_c01190, OCA4_c24820, OCA4_c17580, OCA4_c28630, OCA4_c28620